Path2Models BMID000000141238: Reactions with no subsystem (part 3 of 5)
Organism: Bacillus cereus subsp. cytotoxis (strain NVH 391-98)
694 reactions and 498 genes.

286. MNXR9564_i, EC 1.14.11.34
   H(+) + N(omega)-hydroxyarginine + CO(2) + succinate(2-) ⇌ 2-oxoglutarate + dioxygen + L-argininium(1+)  (intracellular)

287. L-glutamate:ferredoxin oxidoreductase (deaminating), EC 1.4.7.1
   3 H(+) + NH4(+) + 2 reduced ferredoxin + 2-oxoglutarate ⇌ 2 oxidized ferredoxin + H2O + L-glutamate  (intracellular)
   Genes: MetaCyc_GH2A_522_MONOMER
   KEGG R10086

288. MNXR57132_i, EC 1.2.7.4
   H(+) + CO(2) + reduced ferredoxin ⇌ oxidized ferredoxin + H2O + carbon monoxide  (intracellular)

289. MNXR61853_i, EC 2.3.1.169
   CoA + a [methyl-Co(III) corrinoid Fe-S protein] + carbon monoxide ⇌ acetyl-CoA(4-) + a [Co(I) corrinoid Fe-S protein]  (intracellular)
   Genes: MetaCyc_GH2A_3445_MONOMER

290. MNXR20546_i, EC 2.1.1.258
   5-methyltetrahydrofolate(2-) + a [Co(I) corrinoid Fe-S protein] ⇌ (6S)-5,6,7,8-tetrahydrofolate + a [methyl-Co(III) corrinoid Fe-S protein]  (intracellular)

291. MNXR62026_i, EC 2.1.2.9
   (6S)-5,6,7,8-tetrahydrofolate + N-formylmethionyl-tRNA(fMet) ⇌ 10-formyltetrahydrofolate(2-) + L-methionyl-tRNA(fMet)  (intracellular)
   Genes: MetaCyc_GH2A_2626_MONOMER

292. MNXR63622_i
   acetate + succinyl-CoA ⇌ acetyl-CoA(4-) + succinate(2-)  (intracellular)

293. MNXR24111_i, EC 2.3.1.12
   CoA + a [pyruvate dehydrogenase E2 protein] N6-S-acetyldihydrolipoyl-L-lysine ⇌ a [pyruvate dehydrogenase E2 protein] N6-dihydrolipoyl-L-lysine + acetyl-CoA(4-)  (intracellular)

294. MNXR24110_i, EC 1.8.1.4
   H(+) + NADH(2-) + a [pyruvate dehydrogenase E2 protein] N6-lipoyl-L-lysine ⇌ a [pyruvate dehydrogenase E2 protein] N6-dihydrolipoyl-L-lysine + NAD(+)  (intracellular)
   Genes: MetaCyc_GH2A_2779_MONOMER or MetaCyc_GH2A_2965_MONOMER

295. MNXR22917_i, EC 1.8.1.4
   H(+) + NADH(2-) + a [2-oxoglutarate dehydrogenase E2 protein] N6-lipoyl-L-lysine ⇌ a [2-oxoglutarate dehydrogenase E2 protein] N6-dihydrolipoyl-L-lysine + NAD(+)  (intracellular)
   Genes: MetaCyc_GH2A_2779_MONOMER or MetaCyc_GH2A_2965_MONOMER

296. MNXR63852_i, EC 2.3.1.61
   H(+) + a [2-oxoglutarate dehydrogenase E2 protein] N6-dihydrolipoyl-L-lysine + succinyl-CoA ⇌ CoA + a [2-oxoglutarate dehydrogenase E2 protein] N6-S-succinyldihydrolipoyl-L-lysine  (intracellular)
   Genes: MetaCyc_GH2A_1071_MONOMER

297. MNXR19607_i, EC 1.2.4.2
   2 H(+) + a [2-oxoglutarate dehydrogenase E2 protein] N6-lipoyl-L-lysine + 2-oxoglutarate ⇌ a [2-oxoglutarate dehydrogenase E2 protein] N6-S-succinyldihydrolipoyl-L-lysine + CO(2)  (intracellular)
   Genes: MetaCyc_GH2A_1072_MONOMER

298. MNXR63794_i, EC 2.3.1.41
   H(+) + an octanoyl-[acp] + malonyl-CoA ⇌ CoA + CO(2) + a 3-oxo-decanoyl-[acp]  (intracellular)
   Genes: MetaCyc_GH2A_3301_MONOMER or MetaCyc_GH2A_1001_MONOMER or MetaCyc_GH2A_1936_MONOMER or MetaCyc_GH2A_2296_MONOMER

299. MNXR37882_i, EC 2.3.1.41
   CO(2) + a 3-oxo-decanoyl-[acp] + holo-[acyl-carrier protein] ⇌ an octanoyl-[acp] + a malonyl-[acp]  (intracellular)

300. MNXR63989_i, EC 2.3.1.181
   an octanoyl-[acp] + lipoylprotein ⇌ a [lipoyl-carrier protein] N6-octanoyl-L-lysine + holo-[acyl-carrier protein]  (intracellular)

301. MNXR63877_i
   ATP + octanoate + lipoylprotein ⇌ diphosphate(3-) + AMP + a [lipoyl-carrier protein] N6-octanoyl-L-lysine  (intracellular)

302. MNXR63990_i, EC 2.8.1.8
   2 5'-deoxyadenosine + 2 L-methionine zwitterion + a [lipoyl-carrier protein] N6-lipoyl-L-lysine ⇌ 2 S-adenosyl-L-methionine + a [lipoyl-carrier protein] N6-octanoyl-L-lysine + 2 hydrogen sulfide  (intracellular)
   Genes: MetaCyc_GH2A_3702_MONOMER

303. MNXR24845_i, EC 2.1.1.33
   S-adenosyl-L-homocysteine + N7-methylguanine46 in tRNA ⇌ guanine46 in tRNA + S-adenosyl-L-methionine  (intracellular)
   Genes: MetaCyc_GH2A_3472_MONOMER

304. MNXR710_i, EC 2.1.1.163
   H(+) + S-adenosyl-L-homocysteine + menaquinol-8 ⇌ S-adenosyl-L-methionine + 2-demethylmenaquinol-8  (intracellular)
   Genes: MetaCyc_GH2A_1348_MONOMER

305. MNXR24116_i
   H(+) + S-adenosyl-L-homocysteine + a [protein]-N5-methyl-L-glutamine ⇌ S-adenosyl-L-methionine + a [protein]-L-glutamine  (intracellular)
   Genes: MetaCyc_GH2A_3983_MONOMER

306. MNXR61515_i, EC 2.3.2.13
   an alkylamine + a [protein]-L-glutamine ⇌ NH4(+) + a protein-N5-alkylglutamine  (intracellular)
   Genes: MetaCyc_GH2A_2773_MONOMER

307. MNXR21397_i, EC 6.3.1.-
   H(+) + diphosphate(3-) + N-acetylmuramoyl-L-alanyl-D-isoglutaminyl-N-(β-D-asparaginyl)-L-lysyl-D-alanyl-D-alanine-diphosphoundecaprenyl-N-acetylglucosamine + AMP ⇌ N-acetylmuramoyl-L-alanyl-D-isoglutaminyl-N-(β-D-asparatyl)-L-lysyl-D-alanyl-D-alanine-diphosphoundecaprenyl-N-acetylglucosamine + NH4(+) + ATP  (intracellular)
   Genes: MetaCyc_GH2A_1520_MONOMER or MetaCyc_GH2A_1765_MONOMER

308. RXN-14033
   alpha-aminobutyric acid + H2O ⇌ 2-oxobutanoate + NH4(+) + 2 H(+)  (intracellular)
   Genes: MetaCyc_GH2A_3436_MONOMER

309. MNXR5580_i, EC 4.4.1.1
   NH4(+) + 2-oxobutanoate ⇌ L-homoserine zwitterion  (intracellular)
   Genes: MetaCyc_GH2A_3436_MONOMER

310. RXN-14049
   L-homoserine zwitterion ⇌ H(+) + 2-aminobut-2-enoate: C4H6NO2 + H2O  (intracellular)
   Genes: MetaCyc_GH2A_3436_MONOMER

311. RXN-14048
   L-cystathionine dizwitterion ⇌ H(+) + 2-aminobut-2-enoate: C4H6NO2 + L-cysteine zwitterion  (intracellular)
   Genes: MetaCyc_GH2A_3436_MONOMER

312. R02508, EC 2.5.1.48
   H(+) + succinate(2-) + cystathionine ⇌ L-cysteine zwitterion + O-succinyl-L-homoserinate(1-)  (intracellular)
   Genes: BCER98_RS15055 [Bcer98_2985]
   KEGG R02508

313. MNXR21031_i
   (5-hydroxyindol-3-yl)acetaldehyde + L-cysteine zwitterion ⇌ 5-hydroxyindole thiazolidine carboxylate + H2O  (intracellular)

314. MNXR61980_i, EC 2.3.1.46
   CoA + O-succinyl-L-homoserinate(1-) ⇌ L-homoserine zwitterion + succinyl-CoA  (intracellular)
   Genes: MetaCyc_GH2A_4058_MONOMER

315. MNXR64187_i, EC 6.2.1.5
   ADP + phosphate + succinyl-CoA ⇌ CoA + succinate(2-) + ATP  (intracellular)
   Genes: MetaCyc_GH2A_2595_MONOMER or MetaCyc_GH2A_2596_MONOMER

316. MNXR64188_i, EC 6.2.1.4
   H(+) + CoA + succinate(2-) + GTP ⇌ GDP(2-) + phosphate + succinyl-CoA  (intracellular)
   Genes: MetaCyc_GH2A_2595_MONOMER

317. MNXR61480_i, EC 1.2.7.3
   CO(2) + 2 reduced ferredoxin + succinyl-CoA ⇌ CoA + 2 oxidized ferredoxin + 2-oxoglutarate  (intracellular)
   Genes: MetaCyc_GH2A_2533_MONOMER

318. MNXR3069_i, EC 1.1.1.42
   D-threo-isocitrate(3-) + NADP(+) ⇌ CO(2) + 2-oxoglutarate + NADPH  (intracellular)
   Genes: MetaCyc_GH2A_3387_MONOMER

319. MNXR3068_i, EC 1.1.1.286, 1.1.1.41
   D-threo-isocitrate(3-) + NAD(+) ⇌ NADH(2-) + CO(2) + 2-oxoglutarate  (intracellular)
   Genes: MetaCyc_GH2A_3387_MONOMER

320. MNXR64034_i, EC 2.3.1.41
   a cis-delta11-C30:1-[acp] + a malonyl-[acp] ⇌ a cis-delta13-3-oxo-C32:1-[acp] + CO(2) + holo-[acyl-carrier protein]  (intracellular)
   Genes: MetaCyc_GH2A_1001_MONOMER or MetaCyc_GH2A_1936_MONOMER or MetaCyc_GH2A_2296_MONOMER

321. MNXR64047_i, EC 2.3.1.41
   a cis-delta13-C32:1-[acp] + a malonyl-[acp] ⇌ a cis-delta15-3-oxo-C34:1-[acp] + CO(2) + holo-[acyl-carrier protein]  (intracellular)
   Genes: MetaCyc_GH2A_1001_MONOMER or MetaCyc_GH2A_1936_MONOMER or MetaCyc_GH2A_2296_MONOMER

322. MNXR64038_i, EC 2.3.1.41
   a cis-docos-3-enoyl-[acp] + a malonyl-[acp] ⇌ a cis-delta5-3-oxo-C24:1-[acp] + CO(2) + holo-[acyl-carrier protein]  (intracellular)
   Genes: MetaCyc_GH2A_1001_MONOMER or MetaCyc_GH2A_1936_MONOMER or MetaCyc_GH2A_2296_MONOMER

323. MNXR37884_i, EC 2.3.1.41
   CO(2) + a 3-oxo-myristoyl-[acp] + holo-[acyl-carrier protein] ⇌ a dodecanoyl-[acp] + a malonyl-[acp]  (intracellular)

324. MNXR37881_i, EC 2.3.1.41
   CO(2) + a 3-oxo-octanoyl-[acp] + holo-[acyl-carrier protein] ⇌ a malonyl-[acp] + a hexanoyl-[acp]  (intracellular)

325. MNXR24531_i, EC 2.3.1.41
   CoA + CO(2) + a 3-oxo-behenoyl-[acp] ⇌ icosanoyl-CoA(4-) + a malonyl-[acp]  (intracellular)
   Genes: MetaCyc_GH2A_3301_MONOMER or MetaCyc_GH2A_1001_MONOMER or MetaCyc_GH2A_1936_MONOMER or MetaCyc_GH2A_2296_MONOMER

326. MNXR61508_i, EC 2.3.1.41
   CO(2) + a 3-oxoacyl-[acp] + holo-[acyl-carrier protein] ⇌ a malonyl-[acp] + acyl-[acyl-carrier protein]  (intracellular)
   Genes: MetaCyc_GH2A_3301_MONOMER or MetaCyc_GH2A_1001_MONOMER or MetaCyc_GH2A_1936_MONOMER or MetaCyc_GH2A_2296_MONOMER

327. MNXR47463_i, EC 2.3.1.41
   CO(2) + an acetoacetyl-[acp] + holo-[acyl-carrier protein] ⇌ acetyl-[acyl-carrier protein] + a malonyl-[acp]  (intracellular)
   Genes: MetaCyc_GH2A_1002_MONOMER or MetaCyc_GH2A_3301_MONOMER

328. MNXR37883_i, EC 2.3.1.41
   CO(2) + a 3-oxo-dodecanoyl-[acp] + holo-[acyl-carrier protein] ⇌ a decanoyl-[acp] + a malonyl-[acp]  (intracellular)
   Genes: MetaCyc_GH2A_3301_MONOMER

329. MNXR63795_i, EC 2.3.1.41
   H(+) + a decanoyl-[acp] + malonyl-CoA ⇌ CoA + CO(2) + a 3-oxo-dodecanoyl-[acp]  (intracellular)
   Genes: MetaCyc_GH2A_3301_MONOMER or MetaCyc_GH2A_1001_MONOMER or MetaCyc_GH2A_1936_MONOMER or MetaCyc_GH2A_2296_MONOMER

330. MNXR23874_i, EC 1.1.1.100
   H(+) + NADPH + a 3-oxo-dodecanoyl-[acp] ⇌ a (R)-3-hydroxydodecanoyl-[acp] + NADP(+)  (intracellular)

331. MNXR23875_i, EC 4.2.1.59
   H2O + a trans dodec-2-enoyl-[acp] ⇌ a (R)-3-hydroxydodecanoyl-[acp]  (intracellular)

332. MNXR23878_i, EC 1.1.1.100
   H(+) + NADPH + a 3-oxo-myristoyl-[acp] ⇌ NADP(+) + an (3R)-3-hydroxymyristoyl-[acp]  (intracellular)

333. MNXR23879_i, EC 4.2.1.59
   H2O + a trans tetradec-2-enoyl-[acp] ⇌ an (3R)-3-hydroxymyristoyl-[acp]  (intracellular)
   Genes: MetaCyc_GH2A_3932_MONOMER

334. MNXR23871_i, EC 1.1.1.100
   H(+) + NADPH + a 3-oxo-decanoyl-[acp] ⇌ NADP(+) + an (R)-3-hydroxydecanoyl-[acp]  (intracellular)

335. MNXR20342_i, EC 4.2.1.59
   H2O + a trans-Δ2-decenoyl-[acp] ⇌ an (R)-3-hydroxydecanoyl-[acp]  (intracellular)

336. MNXR23868_i, EC 1.1.1.100
   H(+) + NADPH + a 3-oxo-octanoyl-[acp] ⇌ a (R)-3-hydroxyoctanoyl-[acp] + NADP(+)  (intracellular)

337. MNXR20007_i, EC 4.2.1.59
   H2O + a trans oct-2-enoyl-[acp] ⇌ a (R)-3-hydroxyoctanoyl-[acp]  (intracellular)

338. MNXR23861_i, EC 1.1.1.100
   H(+) + NADPH + an acetoacetyl-[acp] ⇌ NADP(+) + a (R)-3-hydroxybutanoyl-[acp]  (intracellular)

339. MNXR20006_i, EC 4.2.1.59
   H2O + a crotonyl-[acp] ⇌ a (R)-3-hydroxybutanoyl-[acp]  (intracellular)

340. MNXR23864_i, EC 1.1.1.100
   H(+) + NADPH + a 3-oxo-hexanoyl-[acp] ⇌ an (R)-3-hydroxyhexanoyl-[acp] + NADP(+)  (intracellular)

341. MNXR23865_i, EC 4.2.1.59
   H2O + a trans hex-2-enoyl-[acp] ⇌ an (R)-3-hydroxyhexanoyl-[acp]  (intracellular)

342. MNXR24381_i, EC 1.3.1.-
   a (1'-hydroxy-3',5'-dioxo-2'-(3''-oxobutanoyl)cyclohexyl)-3,5-dioxohexanethioate-[PKS-acp] + NADPH ⇌ a (1',5'-dihydroxy-3'-oxo-2'-(3''-oxobutanoyl)cyclohexyl)-3,5-dioxohexanethioate-[PKS-acp] + NADP(+)  (intracellular)
   Genes: MetaCyc_GH2A_1888_MONOMER or MetaCyc_GH2A_2903_MONOMER

343. MNXR5632_i, EC 1.1.1.-, 1.1.1.42
   H(+) + oxalatosuccinate(3-) + NADPH ⇌ D-threo-isocitrate(3-) + NADP(+)  (intracellular)
   Genes: MetaCyc_GH2A_3387_MONOMER

344. MNXR444_i, EC 4.2.1.3
   H2O + cis-aconitate(3-) ⇌ D-threo-isocitrate(3-)  (intracellular)
   Genes: MetaCyc_GH2A_2373_MONOMER

345. RXN-14047
   citrate ⇌ D-threo-isocitrate(3-)  (intracellular)
   Genes: MetaCyc_GH2A_2373_MONOMER

346. MNXR5767_i, EC 1.1.1.-, 1.1.1.41
   H(+) + NADH(2-) + oxalatosuccinate(3-) ⇌ D-threo-isocitrate(3-) + NAD(+)  (intracellular)
   Genes: MetaCyc_GH2A_3387_MONOMER

347. MNXR61473_i, EC 1.8.1.4
   H(+) + NADH(2-) + a [lipoyl-carrier protein] N6-lipoyl-L-lysine ⇌ a [lipoyl-carrier protein] N6-dihydrolipoyl-L-lysine + NAD(+)  (intracellular)
   Genes: MetaCyc_GH2A_2779_MONOMER or MetaCyc_GH2A_2965_MONOMER

348. Dihydrolipoamide:NAD+ oxidoreductase, EC 1.8.1.4
   H(+) + NADH(2-) + lipoamide ⇌ (R)-dihydrolipoamide + NAD(+)  (intracellular)
   Genes: MetaCyc_GH2A_2779_MONOMER or MetaCyc_GH2A_2965_MONOMER
   KEGG R01698

349. MNXR26379_i, EC 1.17.1.4
   2 H(+) + NADH(2-) + urate ⇌ 9H-xanthine + H2O + NAD(+)  (intracellular)

350. MNXR23954_i, EC 1.3.1.9
   H(+) + NADH(2-) + a trans hexadecenoyl-[acp] ⇌ a palmitoyl-[acp] + NAD(+)  (intracellular)

351. RXN3O-1803
   a palmitoyl-[acp] + a malonyl-[acp] ⇌ a 3-oxo-stearoyl-[acp] + CO(2) + holo-[acyl-carrier protein]  (intracellular)
   Genes: MetaCyc_GH2A_3301_MONOMER

352. MNXR64018_i, EC 2.3.1.41
   a cis-delta19-C38:1-[acp] + a malonyl-[acp] ⇌ a cis-delta21-3-oxo-C40:1-[acp] + CO(2) + holo-[acyl-carrier protein]  (intracellular)
   Genes: MetaCyc_GH2A_3301_MONOMER

353. MNXR37880_i, EC 2.3.1.41
   CO(2) + a 3-oxo-hexanoyl-[acp] + holo-[acyl-carrier protein] ⇌ a butyryl-[acp] + a malonyl-[acp]  (intracellular)
   Genes: MetaCyc_GH2A_3301_MONOMER

354. MNXR63792_i, EC 2.3.1.41
   H(+) + a butyryl-[acp] + malonyl-CoA ⇌ CoA + CO(2) + a 3-oxo-hexanoyl-[acp]  (intracellular)
   Genes: MetaCyc_GH2A_3301_MONOMER or MetaCyc_GH2A_1001_MONOMER or MetaCyc_GH2A_1936_MONOMER or MetaCyc_GH2A_2296_MONOMER

355. (R,R)-tartrate carboxy-lyase (D-glycerate-forming), EC 4.1.1.73
   H(+) + L-tartrate ⇌ CO(2) + D-glycerate  (intracellular)
   Genes: MetaCyc_GH2A_876_MONOMER
   KEGG R01751

356. MNXR20389_i, EC 1.4.4.2
   glycine + a [glycine-cleavage complex H protein] N6-lipoyl-L-lysine ⇌ a [glycine-cleavage complex H protein] N6-aminomethyldihydrolipoyl-L-lysine + CO(2)  (intracellular)
   Genes: MetaCyc_GH2A_3023_MONOMER or MetaCyc_GH2A_3021_MONOMER or MetaCyc_GH2A_3022_MONOMER

357. R03758, EC 1.1.1.103
   2 H(+) + L-2-amino-3-oxobutanoate ⇌ ammonioacetone + CO(2)  (intracellular)
   KEGG R03758

358. MNXR63793_i, EC 2.3.1.41
   H(+) + a hexanoyl-[acp] + malonyl-CoA ⇌ CoA + CO(2) + a 3-oxo-octanoyl-[acp]  (intracellular)
   Genes: MetaCyc_GH2A_3301_MONOMER or MetaCyc_GH2A_1001_MONOMER or MetaCyc_GH2A_1936_MONOMER or MetaCyc_GH2A_2296_MONOMER

359. MNXR63796_i, EC 2.3.1.41
   H(+) + a dodecanoyl-[acp] + malonyl-CoA ⇌ CoA + CO(2) + a 3-oxo-myristoyl-[acp]  (intracellular)
   Genes: MetaCyc_GH2A_3301_MONOMER or MetaCyc_GH2A_1001_MONOMER or MetaCyc_GH2A_1936_MONOMER or MetaCyc_GH2A_2296_MONOMER

360. MNXR64033_i, EC 2.3.1.41
   a cis-delta7-C26:1-[acp] + a malonyl-[acp] ⇌ a cis-delta9-3-oxo-C28:1-[acp] + CO(2) + holo-[acyl-carrier protein]  (intracellular)
   Genes: MetaCyc_GH2A_3301_MONOMER

361. MNXR62017_i, EC 2.3.1.39
   H(+) + holo-[acyl-carrier protein] + malonyl-CoA ⇌ CoA + a malonyl-[acp]  (intracellular)
   Genes: MetaCyc_GH2A_2612_MONOMER

362. MNXR63809_i, EC 2.3.1.-
   holo-[acyl-carrier protein] + malonyl-CoA ⇌ CoA + a malonate decarboxylase (malonyl form)  (intracellular)
   Genes: MetaCyc_GH2A_2612_MONOMER

363. MNXR23978_i, EC 4.1.1.87
   H(+) + a malonate decarboxylase (malonyl form) ⇌ CO(2) + a malonate decarboxylase (acetyl form)  (intracellular)

364. MNXR23977_i, EC 2.3.1.187
   malonate(2-) + a malonate decarboxylase (acetyl form) ⇌ acetate + a malonate decarboxylase (malonyl form)  (intracellular)

365. O3-Acetyl-L-serine acetate-lyase (adding hydrogen sulfide), EC 2.5.1.47
   2 H(+) + acetate + L-selenocysteine zwitterion ⇌ H(+) + O-acetyl-L-serine zwitterion + hydrogen selenide  (intracellular)
   Genes: MetaCyc_GH2A_77_MONOMER or MetaCyc_GH2A_1551_MONOMER or MetaCyc_GH2A_4059_MONOMER
   KEGG R03601

366. MNXR61463_i, EC 1.2.4.4
   H(+) + 3-methyl-2-oxobutanoate + an [apo BCAA dehydrogenase E2 protein] N6-lipoyl-L-lysine ⇌ an [apo BCAA dehydrogenase E2 protein] N6-S-[2-methylpropanoyl]dihydrolipoyl-L-lysine + CO(2)  (intracellular)
   Genes: MetaCyc_GH2A_2964_MONOMER

367. MNXR19382_i, EC 2.3.1.168
   isobutyryl-CoA + an [apo BCAA dehydrogenase E2 protein] N6-dihydrolipoyl-L-lysine ⇌ an [apo BCAA dehydrogenase E2 protein] N6-S-[2-methylpropanoyl]dihydrolipoyl-L-lysine + CoA  (intracellular)
   Genes: MetaCyc_GH2A_2780_MONOMER

368. MNXR11510_i, EC 6.3.4.6
   2 H(+) + urea-1-carboxylate + ADP + phosphate ⇌ urea + CO(2) + H2O + ATP  (intracellular)
   Genes: MetaCyc_GH2A_2172_MONOMER

369. (S)-3-methyl-2-oxopentanoate:NAD+ 2-oxidoreductase (CoA-methylbutanoylating), EC 1.2.1.-, 1.2.1.25
   CoA + (S)-3-methyl-2-oxovalerate + NAD(+) ⇌ NADH(2-) + CO(2) + 2-methylbutanoyl-CoA  (intracellular)
   Genes: MetaCyc_GH2A_2963_MONOMER
   KEGG R03171

370. MNXR36760_i, EC 1.3.8.5
   an oxidized electron-transfer flavoprotein + 2-methylbutanoyl-CoA ⇌ a reduced electron-transfer flavoprotein + 2-methylbut-2-enoyl-CoA  (intracellular)

371. MNXR63112_i, EC 1.3.8.7
   an oxidized electron-transfer flavoprotein + decanoyl-CoA ⇌ a reduced electron-transfer flavoprotein + trans-dec-2-enoyl-CoA  (intracellular)

372. MNXR61857_i, EC 1.3.8.-
   an oxidized electron-transfer flavoprotein + a 2,3,4-saturated fatty acyl CoA ⇌ a reduced electron-transfer flavoprotein + a trans-2-enoyl-CoA  (intracellular)
   Genes: MetaCyc_GH2A_2177_MONOMER

373. MNXR62459_i, EC 1.3.8.7
   an oxidized electron-transfer flavoprotein + a medium-chain 2,3,4-saturated fatty acyl CoA ⇌ a reduced electron-transfer flavoprotein + a medium-chain trans-2,3-dehydroacyl-CoA  (intracellular)
   Genes: MetaCyc_GH2A_2177_MONOMER

374. MNXR20180_i, EC 1.3.8.1
   crotonoyl-CoA(4-) + a reduced electron-transfer flavoprotein ⇌ an oxidized electron-transfer flavoprotein + butanoyl-CoA  (intracellular)

375. MNXR62627_i, EC 2.3.1.16
   CoA + 3-oxohexanoyl-CoA ⇌ acetyl-CoA(4-) + butanoyl-CoA  (intracellular)

376. MNXR63113_i, EC 2.3.1.16
   CoA + 3-oxodecanoyl-CoA ⇌ acetyl-CoA(4-) + octanoyl-CoA(4-)  (intracellular)

377. MNXR22346_i, EC 3.1.2.-
   H2O + 3-[(3aS,4S,5R,7aS)-5-hydroxy-7a-methyl-1-oxo-octahydro-1H-inden-4-yl]-3-oxopropanoyl-CoA ⇌ H(+) + 3-[(3aS,4S,5R,7aS)-5-hydroxy-7a-methyl-1-oxo-octahydro-1H-indene-4-carboxylate + acetyl-CoA(4-)  (intracellular)

378. MNXR21332_i, EC 2.3.1.16
   CoA + 4-hydroxybenzoyl-acetyl-CoA ⇌ acetyl-CoA(4-) + 4-hydroxybenzoyl-CoA(4-)  (intracellular)
   Genes: MetaCyc_GH2A_3730_MONOMER

379. MNXR22325_i, EC 2.3.1.16
   CoA + 3,22-dioxochol-4-en-24-oyl-CoA ⇌ acetyl-CoA(4-) + 3-oxo-23,24-bisnorchol-4-en-22-oyl-CoA  (intracellular)
   Genes: MetaCyc_GH2A_3730_MONOMER

380. MNXR63000_i
   H(+) + CoA + H2O + N-acetylglutaminylglutamine ⇌ acetyl-CoA(4-) + 2 L-glutamine zwitterion  (intracellular)

381. Acetyl-CoA:2-deoxystreptamine-antibiotic N3'-acetyltransferase, EC 2.3.1.81
   CoA + N(3')-acetyl-2-deoxystreptamine antibiotic ⇌ a 2-deoxystreptamine antibiotic + acetyl-CoA(4-)  (intracellular)
   Genes: MetaCyc_GH2A_2114_MONOMER
   KEGG R04348

382. MNXR63875_i, EC 6.4.1.2
   a biotinylated [BCCP dimer] + malonyl-CoA ⇌ a carboxylated-biotinylated [BCCP dimer] + acetyl-CoA(4-)  (intracellular)
   Genes: MetaCyc_GH2A_3395_MONOMER

383. MNXR20687_i
   acetoacetate + L-3-aminobutanoyl-CoA(3-) ⇌ acetyl-CoA(4-) + (5S)-5-amino-3-oxohexanoic acid zwitterion  (intracellular)
   Genes: MetaCyc_GH2A_882_MONOMER

384. MNXR61851_i, EC 2.3.1.9
   CoA + acetoacetyl-CoA ⇌ 2 acetyl-CoA(4-)  (intracellular)
   Genes: MetaCyc_GH2A_2830_MONOMER or MetaCyc_GH2A_3999_MONOMER

385. MNXR63001_i
   L-glutamate + N-acetylglutaminylglutamine amide ⇌ L-glutamine zwitterion + N-acetylglutaminylglutamine  (intracellular)
   Genes: MetaCyc_GH2A_16_MONOMER

386. pyridoxal 5'-phosphate synthase (glutamine hydrolyzing), EC 4.3.3.6
   H(+) + pyridoxal 5'-phosphate + 3 H2O + L-glutamate + phosphate ⇌ L-glutamine zwitterion + D-glyceraldehyde 3-phosphate + D-ribose 5-phosphate  (intracellular)
   Genes: MetaCyc_GH2A_15_MONOMER
   KEGG R10089

387. pyridoxal 5'-phosphate synthase (glutamine hydrolyzing), EC 4.3.3.6
   H(+) + pyridoxal 5'-phosphate + 4 H2O + phosphate ⇌ NH4(+) + D-glyceraldehyde 3-phosphate + D-ribose 5-phosphate  (intracellular)
   Genes: MetaCyc_GH2A_15_MONOMER
   KEGG R10088

388. MNXR37222_i, EC 2.5.1.61
   4 H(+) + H2O + 4 porphobilinogen(1-) ⇌ 4 H(+) + 4 NH4(+) + hydroxymethylbilane  (intracellular)
   Genes: MetaCyc_GH2A_3288_MONOMER

389. MNXR32575_i, EC 4.2.1.75
   H2O + uroporphyrinogen III(8-) ⇌ hydroxymethylbilane  (intracellular)
   Genes: MetaCyc_GH2A_247_MONOMER or MetaCyc_GH2A_3287_MONOMER

390. MNXR37249_i, EC 3.5.4.8
   H2O + 4-aminoimidazole ⇌ 2 H(+) + NH4(+) + 4-imidazolone  (intracellular)

391. MNXR37275_i, EC 3.5.2.-
   H(+) + H2O + 4-imidazolone ⇌ N-formimidoylglycine zwitterion  (intracellular)

392. D-alanine:oxygen oxidoreductase (deaminating), EC 1.4.3.19, 1.4.3.3
   NH4(+) + hydrogen peroxide + pyruvate ⇌ D-alanine zwitterion + H2O + dioxygen  (intracellular)
   Genes: MetaCyc_GH2A_728_MONOMER
   KEGG R05861

393. MNXR62356_i, EC 3.4.16.-
   H(+) + a peptidoglycan tetramer with L,D cross-links (L-lys-D-Asn-L-Lys) + 4 D-alanine zwitterion + Undecaprenyl diphosphate ⇌ 2 a peptidoglycan dimer (tetrapeptide) + 3 H2O  (intracellular)

394. MNXR21182_i
   4 H2O + 2 a peptidoglycan dimer (mycobacteria) ⇌ H(+) + a peptidoglycan with D,D cross-links (mycobacteria) + 4 D-alanine zwitterion + ω, mono-trans,octa-cis-decaprenyl diphosphate  (intracellular)

395. MNXR21372_i, EC 2.4.1.-
   H(+) + ω, mono-trans,octa-cis-decaprenyl diphosphate + a peptidoglycan dimer (mycobacteria) ⇌ 2 N-acetylglucosamine--N-acetylmuramyl-(pentapeptide) pyrophosphoryl-decaprenol  (intracellular)

396. MNXR62270_i, EC 2.4.1.227
   H(+) + N-acetylglucosamine--N-acetylmuramyl-(pentapeptide) pyrophosphoryl-decaprenol + UDP ⇌ N-acetylmuramoyl-pentapeptide-diphospho-decaprenol + UDP-N-acetyl-alpha-D-glucosamine(2-)  (intracellular)
   Genes: MetaCyc_GH2A_2668_MONOMER

397. MNXR62269_i, EC 2.7.8.-
   UDP-N-acetylmuramoyl-L-alanyl-D-glutamyl-6-carboxy-L-lysyl-D-alanyl-D-alanine + trans,octacis-decaprenyl phosphate ⇌ N-acetylmuramoyl-pentapeptide-diphospho-decaprenol + UMP(2-)  (intracellular)
   Genes: MetaCyc_GH2A_2671_MONOMER

398. RXN-14025
   UMP(2-) + H2O ⇌ uridine + phosphate  (intracellular)

399. MNXR14429_i, EC 3.1.3.2, 3.6.1.29, 3.6.1.5
   H(+) + 2 H(+) + UMP(2-) + 2 phosphate ⇌ UTP (3-) + 2 H2O  (intracellular)

400. UDP-N-acetyl-D-glucosamine:undecaprenyl-phosphate N-acetyl-D-glucosamine phosphotransferase, EC 2.7.8.33
   UDP-N-acetyl-alpha-D-glucosamine(2-) + ditrans,octacis-undecaprenyl phosphate ⇌ N-acetyl-D-glucosaminyldiphospho-ditrans,octacis-undecaprenol + UMP(2-)  (intracellular)
   Genes: MetaCyc_GH2A_3881_MONOMER
   KEGG R08856

401. MNXR37391_i, EC 2.7.8.13
   ditrans,octacis-undecaprenyl phosphate + UDP-N-acetylmuramoyl-L-alanyl-γ-D-glutamyl-L-lysyl-D-alanine ⇌ N-acetylmuramoyl-L-alanyl-γ-D-glutamyl-L-lysyl- D-alanyl-diphosphoundecaprenol + UMP(2-)  (intracellular)
   Genes: MetaCyc_GH2A_2671_MONOMER

402. MNXR62354_i, EC 2.4.1.227
   H(+) + N-acetylmuramoyl-L-alanyl-D-glutamyl-L-lysyl-D-alanine-diphosphoundecaprenyl-N-acetylglucosamine + UDP ⇌ N-acetylmuramoyl-L-alanyl-γ-D-glutamyl-L-lysyl- D-alanyl-diphosphoundecaprenol + UDP-N-acetyl-alpha-D-glucosamine(2-)  (intracellular)
   Genes: MetaCyc_GH2A_2668_MONOMER

403. MNXR36198_i, EC 2.7.8.13
   UDP-N-acetylmuramoyl-L-alanyl-gamma-D-glutamyl-L-lysyl-D-alanyl-D-alanine(3-) + ditrans,octacis-undecaprenyl phosphate ⇌ undecaprenyldiphosphonato-N-acetylmuramoyl-L-alanyl-D-gamma-glutamyl-L-lysyl-D-alanyl-D-alanine + UMP(2-)  (intracellular)
   Genes: MetaCyc_GH2A_2671_MONOMER

404. UDP-N-acetyl-D-mannosamine:N-acetyl-beta-D-glucosaminyldiphosphoundecaprenol beta-1,4-N-acetylmannosaminyltransferase, EC 2.4.1.187
   H(+) + UDP + N-acetyl-beta-D-mannosaminyl-(1->4)-N-acetyl-D-glucosaminyl undecaprenyl diphosphate ⇌ N-acetyl-D-glucosaminyldiphospho-ditrans,octacis-undecaprenol + UDP-N-acetyl-alpha-D-mannosamine  (intracellular)
   Genes: MetaCyc_GH2A_4068_MONOMER
   KEGG R05566, R06129

405. MNXR21181_i
   4 H2O + 2 a peptidoglycan dimer (mycobacteria) ⇌ H(+) + a peptidoglycan with L,D cross-links (mycobacteria) + 4 D-alanine zwitterion + ω, mono-trans,octa-cis-decaprenyl diphosphate  (intracellular)

406. MNXR62358_i, EC 3.4.16.4
   H(+) + a peptidoglycan with D,D cross-link (E. faecium) + 4 D-alanine zwitterion + Undecaprenyl diphosphate ⇌ 2 a peptidoglycan dimer (E. faeciums) + 3 H2O  (intracellular)
   Genes: MetaCyc_GH2A_1515_MONOMER or MetaCyc_GH2A_14_MONOMER or MetaCyc_GH2A_1110_MONOMER or MetaCyc_GH2A_1305_MONOMER or MetaCyc_GH2A_1603_MONOMER or MetaCyc_GH2A_1926_MONOMER or MetaCyc_GH2A_2882_MONOMER or MetaCyc_GH2A_3733_MONOMER or MetaCyc_GH2A_4044_MONOMER

407. MNXR62357_i, EC 2.4.1.129
   H(+) + a peptidoglycan dimer (E. faeciums) + Undecaprenyl diphosphate ⇌ 2 N-acetylmuramoyl-L-alanyl-D-isoglutaminyl-N-(β-D-asparaginyl)-L-lysyl-D-alanyl-D-alanine-diphosphoundecaprenyl-N-acetylglucosamine  (intracellular)
   Genes: MetaCyc_GH2A_1754_MONOMER or MetaCyc_GH2A_2673_MONOMER or MetaCyc_GH2A_2674_MONOMER

408. MNXR62348_i, EC 3.4.16.4
   a peptidoglycan dimer (meso-diaminopimelate containing) + 2 H2O ⇌ a peptidoglycan with D,D cross-links (meso-diaminopimelate containing) + 2 D-alanine zwitterion + Undecaprenyl diphosphate  (intracellular)
   Genes: MetaCyc_GH2A_1515_MONOMER or MetaCyc_GH2A_14_MONOMER or MetaCyc_GH2A_1110_MONOMER or MetaCyc_GH2A_1305_MONOMER or MetaCyc_GH2A_1603_MONOMER or MetaCyc_GH2A_1926_MONOMER or MetaCyc_GH2A_2882_MONOMER or MetaCyc_GH2A_3733_MONOMER or MetaCyc_GH2A_4044_MONOMER

409. UDP-N-acetylmuramoyl-L-alanyl-D-glutamyl-6-carboxy-L-lysyl-D-alanyl-D-alanine carboxypeptidase, EC 3.4.17.8
   D-alanine zwitterion + UDP-N-acetylmuramoyl-L-alanyl-D-glutamyl-meso-2,6-diaminoheptanedioate-D-alanine(4-) ⇌ UDP-N-acetylmuramoyl-L-alanyl-D-glutamyl-6-carboxy-L-lysyl-D-alanyl-D-alanine + H2O  (intracellular)
   Genes: MetaCyc_GH2A_1515_MONOMER
   KEGG R08850

410. MNXR62278_i, EC 3.4.16.4
   H(+) + a peptidoglycan with D,D cross-link (S. aureus) + 4 D-alanine zwitterion + Undecaprenyl diphosphate ⇌ 2 a peptidoglycan dimer (S. aureus) + 3 H2O  (intracellular)
   Genes: MetaCyc_GH2A_1515_MONOMER or MetaCyc_GH2A_14_MONOMER or MetaCyc_GH2A_1110_MONOMER or MetaCyc_GH2A_1305_MONOMER or MetaCyc_GH2A_1603_MONOMER or MetaCyc_GH2A_1926_MONOMER or MetaCyc_GH2A_2882_MONOMER or MetaCyc_GH2A_3733_MONOMER or MetaCyc_GH2A_4044_MONOMER

411. MNXR62347_i, EC 2.4.1.129
   H(+) + a peptidoglycan dimer (S. aureus) + Undecaprenyl diphosphate ⇌ 2 undecaprenyldiphospho-N-acetyl-(N-acetylglucosaminyl)muramoyl-L-alanyl-D-isoglutaminyl-(glycyl)5-L-lysyl-D-alanyl-D-alanine  (intracellular)
   Genes: MetaCyc_GH2A_1754_MONOMER or MetaCyc_GH2A_2673_MONOMER or MetaCyc_GH2A_2674_MONOMER

412. MNXR19851_i, EC 3.4.16.4
   D-alanine zwitterion + a N-acetylglucosamine--N-acetylmuramyl-(tetrapeptide) pyrophosphoryl-undecaprenol ⇌ a lipid II + H2O  (intracellular)
   Genes: MetaCyc_GH2A_1515_MONOMER or MetaCyc_GH2A_14_MONOMER or MetaCyc_GH2A_1110_MONOMER or MetaCyc_GH2A_1305_MONOMER or MetaCyc_GH2A_1603_MONOMER or MetaCyc_GH2A_1926_MONOMER or MetaCyc_GH2A_2882_MONOMER or MetaCyc_GH2A_3733_MONOMER or MetaCyc_GH2A_4044_MONOMER

413. MNXR35070_i, EC 3.4.17.14
   D-alanine zwitterion + UDP-N-acetylmuramoyl-L-alanyl-γ-D-glutamyl-L-lysyl-D-alanine ⇌ UDP-N-acetylmuramoyl-L-alanyl-gamma-D-glutamyl-L-lysyl-D-alanyl-D-alanine(3-) + H2O  (intracellular)
   Genes: MetaCyc_GH2A_1515_MONOMER

414. MNXR26369_i, EC 6.3.2.10
   H(+) + UDP-N-acetylmuramoyl-L-alanyl-gamma-D-glutamyl-L-lysyl-D-alanyl-D-alanine(3-) + ADP + phosphate ⇌ ATP + D-alanyl-D-alanine + UDP-N-acetylmuramoyl-L-alanyl-D-gamma-glutamyl-L-lysine(3-)  (intracellular)
   Genes: MetaCyc_GH2A_274_MONOMER

415. MNXR61525_i, EC 2.4.1.129
   undecaprenyldiphosphonato-N-acetyl-(N-acetylglucosaminyl)muramoyl-L-alanyl-gamma-D-glutamyl-L-lysyl-D-alanyl-D-alanine + peptidoglycan ⇌ peptidoglycan + Undecaprenyl diphosphate  (intracellular)
   Genes: MetaCyc_GH2A_1754_MONOMER or MetaCyc_GH2A_2673_MONOMER or MetaCyc_GH2A_2674_MONOMER

416. MNXR61699_i, EC 3.2.1.17
   H2O + peptidoglycan ⇌ N-acetyl-D-glucosamine + a peptidoglycan with cleaved N-acetyl-glucosamine  (intracellular)
   Genes: MetaCyc_GH2A_1027_MONOMER or MetaCyc_GH2A_1126_MONOMER or MetaCyc_GH2A_2649_MONOMER

417. MNXR61806_i, EC 3.4.24.32, 3.5.1.28
   H2O + peptidoglycan ⇌ N-acetylmuramate + a peptide  (intracellular)
   Genes: MetaCyc_GH2A_1328_MONOMER or MetaCyc_GH2A_1723_MONOMER or MetaCyc_GH2A_2412_MONOMER or MetaCyc_GH2A_3559_MONOMER or MetaCyc_GH2A_169_MONOMER